A KEGG organism pathway
Organism: Helicobacter pylori BM012S (Prokaryotes > Bacteria > Campylobacterota > Helicobacter)
Projected from a reference pathway through KEGG orthologs, so not all of it need apply to this organism.

Genes:
U064_0119: Adenosine (5')-pentaphospho-(5'')-adenosine pyrophosphohydrolase [K08311; EC 3.6.1.-]
U064_0494: Enolase [K01689; EC 4.2.1.11]
U064_0132: Polyribonucleotide nucleotidyltransferase [K00962; EC 2.7.7.8]
U064_0359: 3'-to-5' exoribonuclease RNase R [K12573; EC 3.1.13.1]
U064_0590: Cold-shock DEAD-box protein A [K05592; EC 5.6.2.7]
U064_0861: Transcription termination factor Rho [K03628]
U064_1069: Hydrolase [K18682; EC 3.1.-.-]
U064_0244: RNA-metabolising Zn-dependent hydrolase [K12574; EC 3.1.-.-]
U064_0453: Chaperone protein DnaK [K04043]
U064_0013: Heat shock protein 60 family chaperone GroEL [K04077; EC 5.6.1.7]
U064_1219: Polyphosphate kinase [K00937; EC 2.7.4.1]
U064_0947: tRNA nucleotidyltransferase [K00970; EC 2.7.7.19]

The pathway described above: RNA degradation - Helicobacter pylori BM012S
KEGG pathway hez03018
Class: Genetic Information Processing > Folding, sorting and degradation
